A KEGG organism pathway
Organism: Sinocyclocheilus rhinocerous (Eukaryotes > Animals > Fishes > Cypriniformes)
The steps and any description are KEGG's general ones. This genome's genes are matched to them by orthology.

## Reaction sequence 1
1) ADP => dADP. dADP + Thioredoxin disulfide + H2O <=> Thioredoxin + ADP (R02017, EC 1.17.4.1). Catalysed by ribonucleoside-diphosphate reductase subunit M1: rrm1 (107749935); ribonucleoside-diphosphate reductase subunit M2: 107710585, rrm2 (107721304), rrm2b (107724293), 107756588.
2) dADP <=> dATP. ATP + dADP <=> ADP + dATP (R01137, EC 2.7.4.6). Catalysed by nucleoside-diphosphate kinase: 107715653, 107718576, nme6 (107723520), 107727143, nme7 (107731836), 107732015, 107734222, 107745909, 107746317, nme3 (107754444), 107757730; adenylate/nucleoside-diphosphate kinase: ak9 (107710556).
3) New starting compound: GDP => dGDP. dGDP + Thioredoxin disulfide + H2O <=> GDP + Thioredoxin (R02019, EC 1.17.4.1). Catalysed by ribonucleoside-diphosphate reductase subunit M1: rrm1; ribonucleoside-diphosphate reductase subunit M2: 107710585, rrm2, rrm2b, 107756588.
4) dGDP <=> dGTP. ATP + dGDP <=> ADP + dGTP (R01857, EC 2.7.4.6). Catalysed by nucleoside-diphosphate kinase: 107715653, 107718576, nme6, 107727143, nme7, 107732015, 107734222, 107745909, 107746317, nme3, 107757730; adenylate/nucleoside-diphosphate kinase: ak9.
5) New starting compound: CDP => dCDP. dCDP + Thioredoxin disulfide + H2O <=> Thioredoxin + CDP (R02024, EC 1.17.4.1). Catalysed by ribonucleoside-diphosphate reductase subunit M1: rrm1; ribonucleoside-diphosphate reductase subunit M2: 107710585, rrm2, rrm2b, 107756588.
6) dCDP <=> dCTP. ATP + dCDP <=> ADP + dCTP (R02326, EC 2.7.4.6). Catalysed by nucleoside-diphosphate kinase: 107715653, 107718576, nme6, 107727143, nme7, 107732015, 107734222, 107745909, 107746317, nme3, 107757730; adenylate/nucleoside-diphosphate kinase: ak9.
7) New starting compound: UDP <=> dUDP. dUDP + Thioredoxin disulfide + H2O <=> Thioredoxin + UDP (R02018, EC 1.17.4.1). Catalysed by ribonucleoside-diphosphate reductase subunit M1: rrm1; ribonucleoside-diphosphate reductase subunit M2: 107710585, rrm2, rrm2b, 107756588.
8) dUDP <=> dUTP. ATP + dUDP <=> ADP + dUTP (R02331, EC 2.7.4.6). Catalysed by nucleoside-diphosphate kinase: 107715653, 107718576, nme6, 107727143, nme7, 107732015, 107734222, 107745909, 107746317, nme3, 107757730; adenylate/nucleoside-diphosphate kinase: ak9.

## Reaction sequence 2
1) AMP => IMP. AMP + H2O <=> IMP + Ammonia (R00181, EC 3.5.4.6). Catalysed by AMP deaminase: ampd2a (107711379), 107711926, ampd1 (107725305), 107725341, ampd3b (107730623), ampd2b (107731155), 107738364, 107740331.
2) IMP => Inosine. IMP + H2O <=> Inosine + Orthophosphate (R01126, EC 3.1.3.5). Catalysed by 5'-nucleotidase: 107707024, 107707668, 107708657, 107710055, 107712434, 107713283, 107716328, nt5c1ab (107719399), nt5m (107719901), 107724290, 107729075, 107738462, 107744123, 107758759; 5'-nucleotidase: 107731502, nt5e (107742986).
3) From the substrate of step 1: AMP => Adenosine. AMP + H2O <=> Adenosine + Orthophosphate (R00183, EC 3.1.3.5). Catalysed by 5'-nucleotidase: 107707024, 107707668, 107708657, 107710055, 107712434, 107713283, 107716328, nt5c1ab, nt5m, 107724290, 107729075, 107738462, 107744123, 107758759; 5'-nucleotidase: 107731502, nt5e.
4) Adenosine => Inosine. Adenosine + H2O <=> Inosine + Ammonia (R01560, EC 3.5.4.4). Catalysed by adenosine deaminase: 107716171, ada (107737507); purine-nucleoside/S-methyl-5'-thioadenosine phosphorylase / adenosine deaminase: 107713702, 107748901; adenosine deaminase CECR1: 107707423, 107711479, 107725927, 107732789.
5) Inosine <=> Hypoxanthine. Inosine + Orthophosphate <=> Hypoxanthine + alpha-D-Ribose 1-phosphate (R01863, EC 2.4.2.1). Catalysed by purine-nucleoside phosphorylase: 107705461, 107726338, 107727193, 107727769, 107728028, pnp5b (107730396), 107738767, pnp5a (107747996), 107750205, 107755717; purine-nucleoside/S-methyl-5'-thioadenosine phosphorylase / adenosine deaminase: 107713702, 107748901.
6) Hypoxanthine => Xanthine. Hypoxanthine + NAD+ + H2O <=> Xanthine + NADH + H+ (R01768, EC 1.17.1.4). Catalysed by xanthine dehydrogenase/oxidase: 107733164, 107752765. Alternatively: Hypoxanthine + Oxygen + H2O <=> Xanthine + Hydrogen peroxide (R01769, EC 1.17.3.2). Catalysed by xanthine dehydrogenase/oxidase: 107733164, 107752765.
7) Xanthine => Urate. Xanthine + NAD+ + H2O <=> Urate + NADH + H+ (R02103, EC 1.17.1.4). Catalysed by xanthine dehydrogenase/oxidase: 107733164, 107752765. Alternatively: Xanthine + H2O + Oxygen <=> Urate + Hydrogen peroxide (R02107, EC 1.17.3.2). Catalysed by xanthine dehydrogenase/oxidase: 107733164, 107752765.

## Reaction sequence 3
1) IMP => N6-(1,2-Dicarboxyethyl)-AMP. GTP + IMP + L-Aspartate <=> GDP + Orthophosphate + N6-(1,2-Dicarboxyethyl)-AMP (R01135, EC 6.3.4.4). Catalysed by adenylosuccinate synthase: 107715360, adss1 (107716041), 107726566, 107733748, 107747588, adss2l (107756158).
2) N6-(1,2-Dicarboxyethyl)-AMP => AMP. N6-(1,2-Dicarboxyethyl)-AMP <=> Fumarate + AMP (R01083, EC 4.3.2.2). Catalysed by adenylosuccinate lyase: 107710036, adsl (107740606).
3) AMP <=> ADP. ATP + AMP <=> 2 ADP (R00127, EC 2.7.4.3). Catalysed by adenylate kinase: ak5 (107708748), 107709188, ak8 (107709704), 107710539, 107715674, 107724312, 107731024, 107740835, 107741445, ak1 (107741502), ak7a (107747964), 107750871, 107751777, 107751872; adenylate kinase: ak6 (107744419); adenylate/nucleoside-diphosphate kinase: ak9. Alternatively: Nucleoside triphosphate + AMP <=> NDP + ADP (R00333, EC 2.7.4.10). Catalysed by nucleoside-triphosphate--adenylate kinase: 107713310, 107744244.
4) ADP <=> ATP. ATP + NDP <=> ADP + Nucleoside triphosphate (R00331, EC 2.7.4.6). Catalysed by nucleoside-diphosphate kinase: 107715653, 107718576, nme6, 107727143, nme7, 107732015, 107734222, 107745909, 107746317, nme3, 107757730; adenylate/nucleoside-diphosphate kinase: ak9.

## Reaction sequence 4
1) IMP => Xanthosine 5'-phosphate. IMP + NAD+ + H2O <=> Xanthosine 5'-phosphate + NADH + H+ (R01130, EC 1.1.1.205). Catalysed by IMP dehydrogenase: impdh1a (107710381), 107711965, impdh2 (107717516), 107719966, 107725554, 107732997.
2) Xanthosine 5'-phosphate => GMP. ATP + Xanthosine 5'-phosphate + Ammonia <=> AMP + Diphosphate + GMP (R01230, EC 6.3.5.2). Catalysed by GMP synthase (glutamine-hydrolysing): 107711774, gmps (107748079). Alternatively: ATP + Xanthosine 5'-phosphate + L-Glutamine + H2O <=> AMP + Diphosphate + GMP + L-Glutamate (R01231, EC 6.3.5.2). Catalysed by GMP synthase (glutamine-hydrolysing): 107711774, gmps.
3) GMP <=> GDP. ATP + GMP <=> ADP + GDP (R00332, EC 2.7.4.8). Catalysed by guanylate kinase: guk1a (107711703), 107727516, 107750510, 107758268.
4) GDP <=> GTP. ATP + GDP <=> ADP + GTP (R00330, EC 2.7.4.6). Catalysed by nucleoside-diphosphate kinase: 107715653, 107718576, nme6, 107727143, nme7, 107732015, 107734222, 107745909, 107746317, nme3, 107757730; adenylate/nucleoside-diphosphate kinase: ak9.

## Reaction sequence 5
1) UMP <=> UDP. ATP + UMP <=> ADP + UDP (R00158, EC 2.7.4.14). Catalysed by UMP-CMP kinase: 107709354, cmpk1 (107719256); UMP-CMP kinase 2, mitochondrial: 107707687, 107752801.
2) UDP <=> UTP. ATP + UDP <=> ADP + UTP (R00156, EC 2.7.4.6). Catalysed by nucleoside-diphosphate kinase: 107715653, 107718576, nme6, 107727143, nme7, 107732015, 107734222, 107745909, 107746317, nme3, 107757730; adenylate/nucleoside-diphosphate kinase: ak9.
3) UTP => CTP. ATP + UTP + Ammonia <=> ADP + Orthophosphate + CTP (R00571, EC 6.3.4.2). Catalysed by CTP synthase: ctps1b (107705707), 107708718, 107732910, 107755982. Alternatively: ATP + UTP + L-Glutamine + H2O <=> ADP + Orthophosphate + CTP + L-Glutamate (R00573, EC 6.3.4.2). Catalysed by CTP synthase: ctps1b, 107708718, 107732910, 107755982.
4) CTP <=> CDP. ATP + CDP <=> ADP + CTP (R00570, EC 2.7.4.6). Catalysed by nucleoside-diphosphate kinase: 107715653, 107718576, nme6, 107727143, nme7, 107732015, 107734222, 107745909, 107746317, nme3, 107757730; adenylate/nucleoside-diphosphate kinase: ak9.

## Reaction sequence 6
1) GMP => Guanosine. GMP + H2O <=> Guanosine + Orthophosphate (R01227, EC 3.1.3.5). Catalysed by 5'-nucleotidase: 107707024, 107707668, 107708657, 107710055, 107712434, 107713283, 107716328, nt5c1ab, nt5m, 107724290, 107729075, 107738462, 107744123, 107758759; 5'-nucleotidase: 107731502, nt5e.
2) Guanosine <=> Guanine. Guanosine + Orthophosphate <=> Guanine + alpha-D-Ribose 1-phosphate (R02147, EC 2.4.2.1). Catalysed by purine-nucleoside phosphorylase: 107705461, 107726338, 107727193, 107727769, 107728028, pnp5b, 107738767, pnp5a, 107750205, 107755717; purine-nucleoside/S-methyl-5'-thioadenosine phosphorylase / adenosine deaminase: 107713702, 107748901.
3) Guanine => Xanthine. Guanine + H2O <=> Xanthine + Ammonia (R01676, EC 3.5.4.3). Catalysed by guanine deaminase: 107738299, gda (107744427).
4) Xanthine => Urate. Reaction R02103 (107733164, 107752765), as in step 7 of reaction sequence 2. Alternatively: Reaction R02107 (107733164, 107752765), as in step 7 of reaction sequence 2.

## Reaction sequence 7 (genes listed for only part of it)
1) UDP <=> dUDP. Reaction R02018 (rrm1, 107710585, rrm2, rrm2b, 107756588), as in step 7 of reaction sequence 1.
2) dUDP <=> dUTP. Reaction R02331 (107715653, 107718576, nme6, 107727143, nme7, 107732015, 107734222, 107745909, 107746317, nme3, 107757730, ak9), as in step 8 of reaction sequence 1.
3) dUTP => dUMP. dUTP + H2O <=> dUMP + Diphosphate (R02100, EC 3.6.1.23). Catalysed by dUTP diphosphatase: 107712991.
4) dUMP => dTMP. Reaction R02101 or R06613. No gene is listed for this step.
5) dTMP => dTDP. ATP + dTMP <=> ADP + dTDP (R02094, EC 2.7.4.9). Catalysed by dTMP kinase: dtymk (107733251).
6) dTDP <=> dTTP. ATP + dTDP <=> ADP + dTTP (R02093, EC 2.7.4.6). Catalysed by nucleoside-diphosphate kinase: 107715653, 107718576, nme6, 107727143, nme7, 107732015, 107734222, 107745909, 107746317, nme3, 107757730; adenylate/nucleoside-diphosphate kinase: ak9.

## Further reactions
  ADP => AMP. ADP + H2O <=> AMP + Orthophosphate (R00122, EC 3.6.1.5). Catalysed by apyrase: 107707825, entpd8 (107712074), 107721165, 107732432, 107751912, 107755533.
  Adenine <=> AMP. AMP + Diphosphate <=> Adenine + 5-Phospho-alpha-D-ribose 1-diphosphate (R00190, EC 2.4.2.7). Catalysed by adenine phosphoribosyltransferase: aprt (107716501), 107730167.
  Hypoxanthine => IMP. IMP + Diphosphate <=> Hypoxanthine + 5-Phospho-alpha-D-ribose 1-diphosphate (R01132, EC 2.4.2.8). Catalysed by hypoxanthine phosphoribosyltransferase: hprt1l (107723981), hprt1 (107732710), 107742623, 107751968.
  GDP => GMP. GDP + H2O <=> GMP + Orthophosphate (R00328, EC 3.6.1.5, 3.6.1.6). Catalysed by apyrase: 107707825, entpd8, 107721165, 107732432, 107751912, 107755533; ectonucleoside triphosphate diphosphohydrolase 5/6: 107717107, 107732262, 107733529, 107739256, entpd5b (107756050); soluble calcium-activated nucleotidase 1: 107717471, cant1a (107732154); ectonucleoside triphosphate diphosphohydrolase 4: 107710847, 107747713.
  GMP => IMP. IMP + Ammonia + NADP+ <=> GMP + NADPH + H+ (R01134, EC 1.7.1.7). Catalysed by GMP reductase: 107724294, 107743819, gmpr2 (107753927).
  Deoxyguanosine => dGMP. ATP + Deoxyguanosine <=> ADP + dGMP (R01967, EC 2.7.1.113). Catalysed by deoxycitidine/deoxyadenosine/deoxyguanosine kinase: 107715300, 107720908, 107752943, 107756157; deoxyguanosine kinase: dguok (107740006).
  dGMP => Deoxyguanosine. dGMP + H2O <=> Deoxyguanosine + Orthophosphate (R01968, EC 3.1.3.5, 3.1.3.89). Catalysed by 5'-nucleotidase: 107707024, 107707668, 107708657, 107710055, 107712434, 107713283, 107716328, nt5c1ab, nt5m, 107724290, 107729075, 107738462, 107744123, 107758759; 5'-deoxynucleotidase: 107716823, 107727645; 5'-nucleotidase: 107731502, nt5e.
  Deoxyguanosine <=> Guanine. Deoxyguanosine + Orthophosphate <=> Guanine + 2-Deoxy-D-ribose 1-phosphate (R01969, EC 2.4.2.1). Catalysed by purine-nucleoside phosphorylase: 107705461, 107726338, 107727193, 107727769, 107728028, pnp5b, 107738767, pnp5a, 107750205, 107755717.
  Guanine => GMP. GMP + Diphosphate <=> Guanine + 5-Phospho-alpha-D-ribose 1-diphosphate (R01229, EC 2.4.2.8). Catalysed by hypoxanthine phosphoribosyltransferase: hprt1l, hprt1, 107742623, 107751968.
  dGMP <=> dGDP. ATP + dGMP <=> ADP + dGDP (R02090, EC 2.7.4.8). Catalysed by guanylate kinase: guk1a, 107727516, 107750510, 107758268.
  CDP => CMP. CDP + H2O <=> CMP + Orthophosphate (R00514, EC 3.6.1.5). Catalysed by apyrase: 107707825, entpd8, 107721165, 107732432, 107751912, 107755533.
  UMP => Uridine. UMP + H2O <=> Uridine + Orthophosphate (R00963, EC 3.1.3.5). Catalysed by 5'-nucleotidase: 107707024, 107707668, 107708657, 107710055, 107712434, 107713283, 107716328, nt5c1ab, nt5m, 107724290, 107729075, 107738462, 107744123, 107758759; 5'-nucleotidase: 107731502, nt5e.
  Uridine => UMP. ATP + Uridine <=> ADP + UMP (R00964, EC 2.7.1.48). Catalysed by uridine kinase: 107705741, 107705984, 107716958, uck2b (107719266), 107722061, 107723126, 107727570, 107731246, uck1 (107737195), 107745792.
  Uridine => UMP. GTP + Uridine <=> GDP + UMP (R00968, EC 2.7.1.48). Catalysed by uridine kinase: 107705741, 107705984, 107716958, uck2b, 107722061, 107723126, 107727570, 107731246, uck1, 107745792.
  Uridine <=> Uracil. Uridine + Orthophosphate <=> Uracil + alpha-D-Ribose 1-phosphate (R01876, EC 2.4.2.3). Catalysed by uridine phosphorylase: upp2 (107731104), upp1 (107743234), 107751513, 107752846.
  CMP => Cytidine. CMP + H2O <=> Cytidine + Orthophosphate (R00511, EC 3.1.3.5, 3.1.3.91). Catalysed by 5'-nucleotidase: 107707024, 107707668, 107708657, 107710055, 107712434, 107713283, 107716328, nt5c1ab, nt5m, 107724290, 107729075, 107738462, 107744123, 107758759; 5'-nucleotidase: 107731502, nt5e; 7-methylguanosine nucleotidase: 107714420, 107720166, 107730547.
  Cytidine => CMP. ATP + Cytidine <=> ADP + CMP (R00513, EC 2.7.1.48). Catalysed by uridine kinase: 107705741, 107705984, 107716958, uck2b, 107722061, 107723126, 107727570, 107731246, uck1, 107745792.
  CMP <=> CDP. ATP + CMP <=> ADP + CDP (R00512, EC 2.7.4.14). Catalysed by UMP-CMP kinase: 107709354, cmpk1; UMP-CMP kinase 2, mitochondrial: 107707687, 107752801.
  Cytidine => CMP. GTP + Cytidine <=> GDP + CMP (R00517, EC 2.7.1.48). Catalysed by uridine kinase: 107705741, 107705984, 107716958, uck2b, 107722061, 107723126, 107727570, 107731246, uck1, 107745792.
  Cytidine => Uridine. Cytidine + H2O <=> Uridine + Ammonia (R01878, EC 3.5.4.5). Catalysed by cytidine deaminase: 107714500, 107714944, 107714980, 107738085, cdab (107751011), 107751839.
  dCTP => dCMP. dCTP + H2O <=> dCMP + Diphosphate (R01668, EC 3.6.1.12). Catalysed by dCTP diphosphatase: dctpp1 (107745859).
  dCMP => dUMP. dCMP + H2O <=> dUMP + Ammonia (R01663, EC 3.5.4.12). Catalysed by dCMP deaminase: dctd (107737125), 107748833.
  dUMP => dUDP. ATP + dUMP <=> ADP + dUDP (R02098, EC 2.7.4.9). Catalysed by dTMP kinase: dtymk.
  dUMP => Deoxyuridine. dUMP + H2O <=> Deoxyuridine + Orthophosphate (R02102, EC 3.1.3.5, 3.1.3.89). Catalysed by 5'-nucleotidase: 107707024, 107707668, 107708657, 107710055, 107712434, 107713283, 107716328, nt5c1ab, nt5m, 107724290, 107729075, 107738462, 107744123, 107758759; 5'-deoxynucleotidase: 107716823, 107727645; 5'-nucleotidase: 107731502, nt5e.
  Deoxyuridine => dUMP. ATP + Deoxyuridine <=> ADP + dUMP (R02099, EC 2.7.1.21). Catalysed by thymidine kinase: tk1 (107713239), 107725032, 107726782, 107728695.
  dCMP => Deoxycytidine. dCMP + H2O <=> Deoxycytidine + Orthophosphate (R01664, EC 3.1.3.5, 3.1.3.89). Catalysed by 5'-nucleotidase: 107707024, 107707668, 107708657, 107710055, 107712434, 107713283, 107716328, nt5c1ab, nt5m, 107724290, 107729075, 107738462, 107744123, 107758759; 5'-deoxynucleotidase: 107716823, 107727645; 5'-nucleotidase: 107731502, nt5e.
  Deoxycytidine => dCMP. ATP + Deoxycytidine <=> ADP + dCMP (R01666, EC 2.7.1.74). Catalysed by deoxycitidine/deoxyadenosine/deoxyguanosine kinase: 107715300, 107720908, 107752943, 107756157.
  dCMP <=> dCDP. ATP + dCMP <=> ADP + dCDP (R01665, EC 2.7.4.14). Catalysed by UMP-CMP kinase: 107709354, cmpk1; UMP-CMP kinase 2, mitochondrial: 107707687, 107752801.
  Deoxycytidine => Deoxyuridine. Deoxycytidine + H2O <=> Deoxyuridine + Ammonia (R02485, EC 3.5.4.5). Catalysed by cytidine deaminase: 107714500, 107714944, 107714980, 107738085, cdab, 107751839.
  dTMP => Thymidine. dTMP + H2O <=> Thymidine + Orthophosphate (R01569, EC 3.1.3.5, 3.1.3.89). Catalysed by 5'-nucleotidase: 107707024, 107707668, 107708657, 107710055, 107712434, 107713283, 107716328, nt5c1ab, nt5m, 107724290, 107729075, 107738462, 107744123, 107758759; 5'-deoxynucleotidase: 107716823, 107727645; 5'-nucleotidase: 107731502, nt5e.
  Thymidine => dTMP. ATP + Thymidine <=> ADP + dTMP (R01567, EC 2.7.1.21). Catalysed by thymidine kinase: tk1, 107725032, 107726782, 107728695.
  Thymidine <=> Thymine. Thymidine + Orthophosphate <=> Thymine + 2-Deoxy-D-ribose 1-phosphate (R01570, EC 2.4.2.4). Catalysed by thymidine phosphorylase: 107725998, 107743597.
  dTDP => dTMP. dTDP + H2O <=> dTMP + Orthophosphate (R02092, EC 3.6.1.5). Catalysed by apyrase: 107707825, entpd8, 107721165, 107732432, 107751912, 107755533.
  dTTP => dTDP. dTTP + H2O <=> dTDP + Orthophosphate (R02095, EC 3.6.1.5). Catalysed by apyrase: 107707825, entpd8, 107721165, 107732432, 107751912, 107755533.
  dTTP => dTMP. dTTP + H2O <=> dTMP + Diphosphate (R11323, EC 3.6.1.9, 3.6.1.-). Catalysed by ectonucleotide pyrophosphatase/phosphodiesterase family member 1/3: 107733306, 107745282, 107747745; putative bifunctional nucleoside triphosphate pyrophosphatase / methyltransferase: asmtl (107748137).
  Adenosine <=> AMP. ATP + Adenosine <=> ADP + AMP (R00185, EC 2.7.1.20). Catalysed by adenosine kinase: 107718675, 107725426, adka (107743514), 107748208.
  Adenosine <=> Adenine. Adenosine + Orthophosphate <=> Adenine + alpha-D-Ribose 1-phosphate (R01561, EC 2.4.2.1). Catalysed by purine-nucleoside phosphorylase: 107705461, 107726338, 107727193, 107727769, 107728028, pnp5b, 107738767, pnp5a, 107750205, 107755717; purine-nucleoside/S-methyl-5'-thioadenosine phosphorylase / adenosine deaminase: 107713702, 107748901.
  Xanthine => Xanthosine 5'-phosphate. Xanthosine 5'-phosphate + Diphosphate <=> Xanthine + 5-Phospho-alpha-D-ribose 1-diphosphate (R02142, EC 2.4.2.8). Catalysed by hypoxanthine phosphoribosyltransferase: hprt1l, hprt1, 107742623, 107751968.
  Xanthosine 5'-phosphate => Xanthosine. Xanthosine 5'-phosphate + H2O <=> Xanthosine + Orthophosphate (R02719, EC 3.1.3.5). Catalysed by 5'-nucleotidase: 107707024, 107707668, 107708657, 107710055, 107712434, 107713283, 107716328, nt5c1ab, nt5m, 107724290, 107729075, 107738462, 107744123, 107758759; 5'-nucleotidase: 107731502, nt5e.
  Xanthosine <=> Xanthine. Xanthosine + Orthophosphate <=> Xanthine + alpha-D-Ribose 1-phosphate (R02297, EC 2.4.2.1). Catalysed by purine-nucleoside phosphorylase: 107705461, 107726338, 107727193, 107727769, 107728028, pnp5b, 107738767, pnp5a, 107750205, 107755717.
  ATP => ADP. ATP + H2O <=> ADP + Orthophosphate (R00086, EC 3.6.1.15, 3.6.1.5, 3.6.1.-). Catalysed by adenosinetriphosphatase: 107709699, 107757974; apyrase: 107707825, entpd8, 107721165, 107732432, 107751912, 107755533; nucleoside-triphosphatase: ntpcr (107719699).
  ATP => AMP. ATP + H2O <=> AMP + Diphosphate (R00087, EC 3.6.1.9). Catalysed by ectonucleotide pyrophosphatase/phosphodiesterase family member 1/3: 107733306, 107745282, 107747745.
  GTP => GDP. GTP + H2O <=> GDP + Orthophosphate (R00335, EC 3.6.1.5). Catalysed by apyrase: 107707825, entpd8, 107721165, 107732432, 107751912, 107755533.
  GTP => GMP. GTP + H2O <=> GMP + Diphosphate (R00426, EC 3.6.1.9). Catalysed by ectonucleotide pyrophosphatase/phosphodiesterase family member 1/3: 107733306, 107745282, 107747745.
  UTP => UDP. UTP + H2O <=> UDP + Orthophosphate (R00159, EC 3.6.1.5). Catalysed by apyrase: 107707825, entpd8, 107721165, 107732432, 107751912, 107755533.
  UTP => UMP. UTP + H2O <=> UMP + Diphosphate (R00662, EC 3.6.1.9, 3.6.1.-). Catalysed by ectonucleotide pyrophosphatase/phosphodiesterase family member 1/3: 107733306, 107745282, 107747745; putative bifunctional nucleoside triphosphate pyrophosphatase / methyltransferase: asmtl.
  CTP => CMP. CTP + H2O <=> CMP + Diphosphate (R00515, EC 3.6.1.9, 3.6.1.-). Catalysed by ectonucleotide pyrophosphatase/phosphodiesterase family member 1/3: 107733306, 107745282, 107747745; putative bifunctional nucleoside triphosphate pyrophosphatase / methyltransferase: asmtl.
  CTP => CDP. CTP + H2O <=> CDP + Orthophosphate (R00569, EC 3.6.1.5). Catalysed by apyrase: 107707825, entpd8, 107721165, 107732432, 107751912, 107755533.
  XTP => Xanthosine 5'-phosphate. XTP + H2O <=> Xanthosine 5'-phosphate + Diphosphate (R02720, EC 3.6.1.66). Catalysed by XTP/dITP diphosphohydrolase: 107712840, 107733807.
  dIDP <=> dITP. ATP + dIDP <=> ADP + dITP (R03530, EC 2.7.4.6). Catalysed by nucleoside-diphosphate kinase: 107715653, 107718576, nme6, 107727143, nme7, 107732015, 107734222, 107745909, 107746317, nme3, 107757730; adenylate/nucleoside-diphosphate kinase: ak9.
  dITP => 2'-Deoxyinosine 5'-phosphate. dITP + H2O <=> 2'-Deoxyinosine 5'-phosphate + Diphosphate (R03531, EC 3.6.1.66). Catalysed by XTP/dITP diphosphohydrolase: 107712840, 107733807.
  2'-Deoxyinosine 5'-phosphate => Deoxyinosine. 2'-Deoxyinosine 5'-phosphate + H2O <=> Deoxyinosine + Orthophosphate (R12958, EC 3.1.3.5, 3.1.3.89). Catalysed by 5'-nucleotidase: 107707024, 107707668, 107708657, 107710055, 107712434, 107713283, 107716328, nt5c1ab, nt5m, 107724290, 107729075, 107738462, 107744123, 107758759; 5'-deoxynucleotidase: 107716823, 107727645; 5'-nucleotidase: 107731502, nt5e.
  Deoxyinosine <=> Hypoxanthine. Deoxyinosine + Orthophosphate <=> Hypoxanthine + 2-Deoxy-D-ribose 1-phosphate (R02748, EC 2.4.2.1). Catalysed by purine-nucleoside phosphorylase: 107705461, 107726338, 107727193, 107727769, 107728028, pnp5b, 107738767, pnp5a, 107750205, 107755717.
  dIDP => 2'-Deoxyinosine 5'-phosphate. dIDP + H2O <=> 2'-Deoxyinosine 5'-phosphate + Orthophosphate (R10235, EC 3.6.1.64). Catalysed by U8 snoRNA-decapping enzyme: 107737722, 107741343.
  ITP => IDP. ITP + H2O <=> IDP + Orthophosphate (R00719, EC 3.6.1.5). Catalysed by apyrase: 107707825, entpd8, 107721165, 107732432, 107751912, 107755533.
  IDP <=> ITP. ATP + IDP <=> ADP + ITP (R00722, EC 2.7.4.6). Catalysed by nucleoside-diphosphate kinase: 107715653, 107718576, nme6, 107727143, nme7, 107732015, 107734222, 107745909, 107746317, nme3, 107757730; adenylate/nucleoside-diphosphate kinase: ak9.
  IDP => IMP. IDP + H2O <=> IMP + Orthophosphate (R00961, EC 3.6.1.5, 3.6.1.6, 3.6.1.64). Catalysed by apyrase: 107707825, entpd8, 107721165, 107732432, 107751912, 107755533; ectonucleoside triphosphate diphosphohydrolase 5/6: 107717107, 107732262, 107733529, 107739256, entpd5b; soluble calcium-activated nucleotidase 1: 107717471, cant1a; ectonucleoside triphosphate diphosphohydrolase 4: 107710847, 107747713; U8 snoRNA-decapping enzyme: 107737722, 107741343.
  dAMP <=> dADP. ATP + dAMP <=> ADP + dADP (R01547, EC 2.7.4.3). Catalysed by adenylate kinase: ak5, 107709188, ak8, 107710539, 107715674, 107724312, 107731024, 107740835, 107741445, ak1, ak7a, 107750871, 107751777, 107751872; adenylate kinase: ak6; adenylate/nucleoside-diphosphate kinase: ak9.
  dAMP => Deoxyadenosine. dAMP + H2O <=> Deoxyadenosine + Orthophosphate (R02088, EC 3.1.3.5, 3.1.3.89). Catalysed by 5'-nucleotidase: 107707024, 107707668, 107708657, 107710055, 107712434, 107713283, 107716328, nt5c1ab, nt5m, 107724290, 107729075, 107738462, 107744123, 107758759; 5'-deoxynucleotidase: 107716823, 107727645; 5'-nucleotidase: 107731502, nt5e.
  Deoxyadenosine => dAMP. ATP + Deoxyadenosine <=> ADP + dAMP (R02089, EC 2.7.1.76). Catalysed by deoxycitidine/deoxyadenosine/deoxyguanosine kinase: 107715300, 107720908, 107752943, 107756157.
  Deoxyadenosine => Deoxyinosine. Deoxyadenosine + H2O <=> Deoxyinosine + Ammonia (R02556, EC 3.5.4.4). Catalysed by adenosine deaminase: 107716171, ada; adenosine deaminase CECR1: 107707423, 107711479, 107725927, 107732789.
  Deoxyadenosine <=> Adenine. Deoxyadenosine + Orthophosphate <=> Adenine + 2-Deoxy-D-ribose 1-phosphate (R02557, EC 2.4.2.1). Catalysed by purine-nucleoside phosphorylase: 107705461, 107726338, 107727193, 107727769, 107728028, pnp5b, 107738767, pnp5a, 107750205, 107755717.

This pathway is Nucleotide metabolism - Sinocyclocheilus rhinocerous.
KEGG pathway srx01232
Class: Pathway map

## Modules complete in this genome
  Adenine ribonucleotide biosynthesis, IMP => ADP,ATP (M00049)
  Guanine ribonucleotide biosynthesis, IMP => GDP,GTP (M00050)
  Pyrimidine ribonucleotide biosynthesis, UMP => UDP/UTP,CDP/CTP (M00052)
  Deoxyribonucleotide biosynthesis, ADP/GDP/CDP/UDP => dATP/dGTP/dCTP/dUTP (M00053)
  Guanine ribonucleotide degradation, GMP => Urate (M00959)
  Adenine ribonucleotide degradation, AMP => Urate (M00958)
